Lactobacillus farciminis strain CNCM-I-3699-R (Tjmoutinho/Lactobacillus): Ubiquinone and other terpenoid-quinone biosynthesis
Organism: Companilactobacillus farciminis
7 reactions and 7 genes.
The model file names no subsystems; reactions are grouped by the subsystem or pathway that their identifiers have in BiGG, VMH, KEGG or MetaCyc, so a group may be only a fragment of its pathway.

- 2-Oxoglutarate + L-Tyrosine ⇌ L-Glutamate + p-hydroxyphenylpyruvate in the cytosol. L-Tyrosine:2-oxoglutarate aminotransferase (EC 2.6.1.1, 2.6.1.5, 2.6.1.57), encoded by (1612_._28_._peg_._1029 or 1612_._28_._peg_._1312 or 1612_._28_._peg_._14 or 1612_._28_._peg_._1565 or 1612_._28_._peg_._1666 or 1612_._28_._peg_._555) or 1612_._28_._peg_._1442.
- S-Adenosyl-L-methionine + 2-Octaprenyl-6-hydroxyphenol → S-Adenosyl-homocysteine + H+ + 2-Octaprenyl-6-methoxyphenol in the cytosol. S-adenosyl-L-methionine:3-(all-trans-octaprenyl)benzene-1,2-diol 2-O-methyltransferase (EC 2.1.1.222), no gene assigned.
- 4-Hydroxybenzoate + Farnesylfarnesylgeraniol → PPi + H+ + 3-Octaprenyl-4-hydroxybenzoate in the cytosol. all-trans-octaprenyl-diphosphate:4-hydroxybenzoate 3-octaprenyltransferase (EC 2.5.1.-, 2.5.1.39), no gene assigned.
- H+ + 3-Octaprenyl-4-hydroxybenzoate → CO2 + 2-Octaprenylphenol in the cytosol. 3-octaprenyl-4-hydroxybenzoate carboxy-lyase (EC 4.1.1.-), no gene assigned.
- S-Adenosyl-L-methionine + 2-Octaprenyl-6-methoxy-1,4-benzoquinone → S-Adenosyl-homocysteine + H+ + 2-Octaprenyl-3-methyl-6-methoxy-1,4-benzoquinone in the cytosol. rxn03397_c (EC 2.1.1.201), no gene assigned.
- NADPH + O2 + H+ + 2-Octaprenyl-3-methyl-6-methoxy-1,4-benzoquinone → H2O + NADP + 2-Octaprenyl-3-methyl-5-hydroxy-6-methoxy-1,4-benzoquinone in the cytosol. 2-Octaprenyl-3-methyl-6-methoxy-1,4-benzoquinone ,NADPH2:oxygen oxidoreductase (EC 1.14.13.-), no gene assigned.
- S-Adenosyl-L-methionine + 2-Octaprenyl-3-methyl-5-hydroxy-6-methoxy-1,4-benzoquinone → S-Adenosyl-homocysteine + H+ + Ubiquinone-8 in the cytosol. 3-demethylubiquinone-9 3-o-methyltransferase (EC 2.1.1.64), no gene assigned.

Genes: 1612_._28_._peg_._1029, 1612_._28_._peg_._1312, 1612_._28_._peg_._14, 1612_._28_._peg_._1565, 1612_._28_._peg_._1666, 1612_._28_._peg_._555, 1612_._28_._peg_._1442